Lipopolysaccharide Biosynthesis / Recycling in an organism or community that the file does not name
Subsystem of YK0001 (franciscozorrilla/melanie_screen_GEMs), a genome-scale metabolic model of an organism or community that the file does not name. It holds 34 reactions and 6 genes.
The model file names no subsystems; reactions are grouped by the subsystem or pathway that their identifiers have in BiGG, VMH, KEGG or MetaCyc, so a group may be only a fragment of its pathway.

- D-Arabinose 5-phosphate + H2O + Phosphoenolpyruvate -> 3-Deoxy-D-manno-octulosonate 8-phosphate + Phosphate in the cytosol. 3-deoxy -D-manno-octulosonic -acid 8-phosphate synthase (EC 2.5.1.55), no gene assigned.
- H2O + 3-Deoxy-D-manno-octulosonate 8-phosphate -> 3-Deoxy-D-manno-2-octulosonate + Phosphate in the cytosol. 3-deoxy-manno-octulosonate-8-phosphatase (EC 3.1.3.45), no gene assigned.
- Sedoheptulose 7-phosphate -> D-Glycero-D-manno-heptose 7-phosphate in the cytosol. Sedoheptulose 7-phosphate isomerase (EC 5.3.1.28), encoded by NZ_CP059048_1_1033.
- ATP + D-Glycero-D-manno-heptose 7-phosphate -> ADP + D-Glycero-D-manno-heptose 1,7-bisphosphate + H+ in the cytosol. D-glycero-D-manno-heptose 7-phosphate kinase, encoded by NZ_CP059048_1_875.
- D-Glycero-D-manno-heptose 1,7-bisphosphate + H2O -> D-Glycero-D-manno-heptose 1-phosphate + Phosphate in the cytosol. D-glycero-D-manno-heptose 1,7-bisphosphate phosphatase, no gene assigned.
- ATP + D-Glycero-D-manno-heptose 1-phosphate + H+ -> ADP-D-glycero-D-manno-heptose + Diphosphate in the cytosol. D-glycero-D-manno-hepose 1-phosphate adenyltransferase (EC 2.7.7.70), encoded by NZ_CP059048_1_875.
- ADP-D-glycero-D-manno-heptose -> ADP-L-glycero-D-manno-heptose in the cytosol. ADP-D-glycero-D-manno-heptose epimerase (EC 5.1.3.20), encoded by NZ_CP059048_1_166.
- ADP-L-glycero-D-manno-heptose + KDO(2)-lipid (A) (glucosediaminyl) -> ADP + H+ + Heptosyl-kdo2-lipidA (glucosediaminyl) in the cytosol. Heptosyltransferase I (LPS core synthesis) (glucosediaminyl), no gene assigned.
- ADP-L-glycero-D-manno-heptose + Heptosyl-kdo2-lipidA (glucosediaminyl) -> ADP + H+ + Heptosyl-heptosyl-kdo2-lipidA (glucosediaminyl) in the cytosol. Heptosyltransferase II (LPS core synthesis) (glucosediaminyl), no gene assigned.
- UDPglucose + Heptosyl-heptosyl-kdo2-lipidA (glucosediaminyl) -> H+ + UDP + Glucosyl-heptosyl-heptosyl-kdo2-lipidA (glucosediamine) in the cytosol. Glucosyltransferase (LPS core synthesis) (glucosediamine) (glucosyl-(1->4Hep1)-heptosyl-(1->3)-heptosyl-(1->5)-kdo2-lipidA), no gene assigned.
- ADP-L-glycero-D-manno-heptose + Glucosyl-heptosyl-heptosyl-kdo2-lipidA (glucosediamine) -> ADP + H+ + Heptosyl-glucosyl-heptosyl-heptosyl-kdo2-lipidA (glucosediamine) in the cytosol. Heptosyltransferase (LPS core synthesis) (glucosediamine) (heptosyl-(1->3Hep2)-glucosyl-(1->4Hep1)-heptosyl-(1->3)-heptosyl-(1->5)-kdo2-lipidA), no gene assigned.
- ATP [cytosol] + H2O [cytosol] + Heptosyl-glucosyl-heptosyl-heptosyl-kdo2-lipidA (glucosediamine) [cytosol] -> ADP [cytosol] + H+ [cytosol] + Phosphate [cytosol] + Heptosyl-glucosyl-heptosyl-heptosyl-kdo2-lipidA (glucosediamine) [periplasm]. Geobacter metallireucens modelified lipid A transport via ABC system (periplasm), encoded by NZ_CP059048_1_216.
- Undecaprenyl phosphate-4-amino-4-deoxy-L-arabinose + Heptosyl-glucosyl-heptosyl-heptosyl-kdo2-lipidA (glucosediamine) -> Undecaprenyl phosphate + 4-Amino-4-deoxy-L-arabinose modified core oligosaccharide lipid A (G. metallireducens, variant 2) in the periplasm. 4-amino-4-deoxy-L-arabinotransferase (LPS lipid A modification, periplasmic face of membrane)), no gene assigned.
- ATP [cytosol] + H2O [cytosol] + 4-Amino-4-deoxy-L-arabinose modified core oligosaccharide lipid A (G. metallireducens, variant 2) [periplasm] -> ADP [cytosol] + H+ [cytosol] + Phosphate [cytosol] + 4-Amino-4-deoxy-L-arabinose modified core oligosaccharide lipid A (G. metallireducens, variant 2) [extracellular space]. G. metallireducens core lipid A transport via ABC system (periplasm to extracellular), encoded by NZ_CP059048_1_2048.
- Undecaprenyl phosphate [periplasm] -> Undecaprenyl phosphate [cytosol]. Undecaprenyl phosphate transport (cytoplasm to periplasm), no gene assigned.
- Undecaprenyl phosphate + UDPgalactose -> UMP + Undecaprenyl-diphosphate-galactose in the cytosol. Galactosyltransferase LPS O antigen biosynthesis, no gene assigned.
- DTDP-L-rhamnose + Undecaprenyl-diphosphate-galactose -> DTDP + H+ + Undecaprenyl-diphosphate-galactose-rhamnose in the cytosol. Rhamnosyl transferase LPS O antigen biosynthesis, no gene assigned.
- GDP-D-mannose + Undecaprenyl-diphosphate-galactose-rhamnose -> GDP + H+ + Undecaprenyl-diphosphate-galactose-rhamnose-mannose in the cytosol. Mannosyl transferase LPS O antigen biosynthesis, no gene assigned.
- Undecaprenyl-diphosphate-galactose-rhamnose-mannose + CDP-abequose -> CDP + H+ + Undecaprenyl diphosphate galactose-rhamnose-mannose-abequose in the cytosol. Abequosyl transferase LPS O antigen biosynthesis, no gene assigned.
- NAD+ + UDP-N-acetyl-D-glucosamine <-> H+ + NADH + UDP-2-acetamido-2-deoxy-alpha-D-ribo-hexopyranos-3-ulose in the cytosol. UDP-N-acetylglucosamine 3-dehydrogenase, NAD-dependent, encoded by NZ_CP059048_1_1850.
- L-Glutamate + UDP-2-acetamido-2-deoxy-alpha-D-ribo-hexopyranos-3-ulose <-> 2-Oxoglutarate + UDP-2-N-acetylglucose-2,3-diamine in the cytosol. UDP-2-acetamido-2-deoxy-alpha-D-ribo-hexopyranos-3-ulose 3-aminotransferase, no gene assigned.
- L-Glutamate + UDP-4-keto-pyranose <-> 2-Oxoglutarate + Uridine 5''-diphospho-{beta}-4-deoxy-4-amino-L-arabinose in the cytosol. UDP-4''-ketopentose:UDP-4-amino-4-deoxy-L-arabinose aminotransferase (EC 2.6.1.87), no gene assigned.
- (R)-3-Hydroxytetradecanoyl-[acyl-carrier protein] + UDP-2-N-acetylglucose-2,3-diamine <-> Acyl carrier protein + H+ + UDP-3-N-(3-hydroxytetradecanoyl)-2-N-acetylglucosediamine in the cytosol. UDP-2-N-acetylglucose-2,3-diamine acyltransferase, no gene assigned.
- H2O + UDP-3-N-(3-hydroxytetradecanoyl)-2-N-acetylglucosediamine -> Acetate + UDP-3-N-(3-hydroxytetradecanoyl)-glucose-2,3-diamine in the cytosol. UDP-3-N-2-N-acetylglucosediamine deacetylase, no gene assigned.
- (R)-3-Hydroxytetradecanoyl-[acyl-carrier protein] + UDP-3-N-(3-hydroxytetradecanoyl)-glucose-2,3-diamine -> Acyl carrier protein + H+ + UDP-2,3-bis(3-hydroxytetradecanoyl)glucosediamine in the cytosol. UDP-3-N-(3-hydroxymyristoyl)glucosediamine 2-N-acyltransferase, no gene assigned.
- 2,3-Bis(3-hydroxytetradecanoyl)-beta-D-glucosediamine 1-phosphate + UDP-2,3-bis(3-hydroxytetradecanoyl)glucosediamine -> H+ + UDP + Lipid A Disaccharide (glucosediaminyl) in the cytosol. Lipid A disaccaride synthase (glucosediaminyl), no gene assigned.
- ATP + Lipid A Disaccharide (glucosediaminyl) -> ADP + H+ + 2,3,2'3'-Tetrakis(beta-hydroxymyristoyl)-D-glucosaminyl-1,6-beta-D-glucosediaminyl 1,4'-bisphosphate in the cytosol. Tetraacyldisaccharide 4'kinase (glucosediaminyl), no gene assigned.
- CMP-3-deoxy-D-manno-octulosonate + 2,3,2'3'-Tetrakis(beta-hydroxymyristoyl)-D-glucosaminyl-1,6-beta-D-glucosediaminyl 1,4'-bisphosphate -> CMP + H+ + KDO-lipid IV(A) (glucosediaminyl) in the cytosol. 3-deoxy-D-manno-octulosonic acid transferase (glucosediaminyl), no gene assigned.
- CMP-3-deoxy-D-manno-octulosonate + KDO-lipid IV(A) (glucosediaminyl) -> CMP + H+ + KDO(2)-lipid IV(A) (glucosediaminyl) in the cytosol. 3-deoxy-D-manno-octulosonic acid transferase (glucosediaminyl), no gene assigned.
- Dodecanoyl-ACP (n-C12:0ACP) + KDO(2)-lipid IV(A) (glucosediaminyl) -> Acyl carrier protein + KDO(2)-lipid IV(A) with laurate (glucosediaminyl) in the cytosol. Endotoxin Synthesis (lauroyl transferase) (glucosediaminyl), no gene assigned.
- Myristoyl-ACP (n-C14:0ACP) + KDO(2)-lipid IV(A) with laurate (glucosediaminyl) -> Acyl carrier protein + KDO(2)-lipid (A) (glucosediaminyl) in the cytosol. Endotoxin Synthesis (myristoyl transferase) (glucosediaminyl), no gene assigned.
- H2O + UDP-2,3-bis(3-hydroxytetradecanoyl)glucosediamine -> 2 H+ + UMP + 2,3-Bis(3-hydroxytetradecanoyl)-beta-D-glucosediamine 1-phosphate in the cytosol. UDP-N-2,N-3-di-(3-hydroxyacyl)glucosediamine pyrophosphatase, no gene assigned.
- NAD+ + UDP-D-glucuronate -> CO2 + NADH + UDP-4-keto-pyranose in the cytosol. UDP-glucuronate C-4'' decarboxylase (EC 1.1.1.305), no gene assigned.
- Undecaprenyl phosphate-4-amino-4-deoxy-L-arabinose [cytosol] -> Undecaprenyl phosphate-4-amino-4-deoxy-L-arabinose [periplasm]. Transport (cytoplasm to periplasm), no gene assigned.

Genes: NZ_CP059048_1_166, NZ_CP059048_1_216, NZ_CP059048_1_2048, NZ_CP059048_1_875, NZ_CP059048_1_1033, NZ_CP059048_1_1850